Gut microbiome atlas model msp_0299: genome-scale metabolic model of [Eubacterium] ramulus (metagenomic species pangenome msp_0299)
An automatically built model of a metagenomic species pangenome from the Human Gut Microbiome Atlas. It has no gene rules.

The model has 1760 reactions, 1729 metabolites and 0 genes. Metabolites by compartment: cytosol 1579, boundary 149, extracellularC 1.
The model file names no subsystems; reactions are grouped by the subsystem or pathway that their identifiers have in BiGG, VMH, KEGG or MetaCyc, so a group may be only a fragment of its pathway.

Subsystems (reactions, genes):
- Reactions with no subsystem: 498, 0
- Transport: 161, 0
- Exchange and demand reactions: 139, 0
- Purine metabolism: 67, 0
- Pyrimidine metabolism: 47, 0
- Porphyrin and chlorophyll metabolism: 46, 0
- Fatty acid biosynthesis: 39, 0
- Cysteine and methionine metabolism: 26, 0
- Galactose metabolism: 24, 0
- Pentose and glucuronate interconversions: 23, 0
- Arginine and proline metabolism: 22, 0
- Glycolysis / Gluconeogenesis: 19, 0
- Nicotinate and nicotinamide metabolism: 18, 0
- Phenylalanine, tyrosine and tryptophan biosynthesis: 18, 0
- Aminoacyl-tRNA biosynthesis: 18, 0
- Amino sugar and nucleotide sugar metabolism: 17, 0
- Starch and sucrose metabolism: 17, 0
- Lysine biosynthesis: 17, 0
- Glycine, serine and threonine metabolism: 16, 0
- Terpenoid backbone biosynthesis: 16, 0
- Folate biosynthesis: 14, 0
- Valine, leucine and isoleucine degradation: 14, 0
- One carbon pool by folate: 14, 0
- Pentose phosphate pathway: 14, 0
- Alanine, aspartate and glutamate metabolism: 13, 0
- Fructose and mannose metabolism: 13, 0
- Fatty acid elongation: 13, 0
- Pantothenate and CoA biosynthesis: 12, 0
- Glyoxylate and dicarboxylate metabolism: 12, 0
- Propanoate metabolism: 12, 0
- Ubiquinone and other terpenoid-quinone biosynthesis: 12, 0
- Glycerolipid metabolism: 12, 0
- Steroid hormone biosynthesis: 12, 0
- Drug metabolism - other enzymes: 12, 0
- Fatty Acid Degradation: 11, 0
- Riboflavin metabolism: 10, 0
- Phenylalanine metabolism: 10, 0
- Citrate cycle (TCA cycle): 10, 0
- Thiamine metabolism: 10, 0
- Glycerophospholipid metabolism: 10, 0
- Butanoate metabolism: 10, 0
- Peptidoglycan biosynthesis: 10, 0
- Valine, leucine and isoleucine biosynthesis: 9, 0
- Histidine metabolism: 9, 0
- Sulfur metabolism: 8, 0
- Benzoate degradation: 8, 0
- Tyrosine metabolism: 8, 0
- Primary bile acid biosynthesis: 8, 0
- Pyruvate metabolism: 7, 0
- Glutathione metabolism: 7, 0
- Lysine degradation: 7, 0
- Phenylpropanoid biosynthesis: 7, 0
- Nitrogen metabolism: 6, 0
- Methane metabolism: 6, 0
- Sphingolipid metabolism: 6, 0
- Chloroalkane and chloroalkene degradation: 6, 0
- alpha-Linolenic acid metabolism: 6, 0
- Vitamin B6 metabolism: 5, 0
- Streptomycin biosynthesis: 5, 0
- beta-Alanine metabolism: 5, 0
- Tryptophan metabolism: 5, 0
- Lipopolysaccharide biosynthesis: 5, 0
- Selenocompound metabolism: 5, 0
- Chlorocyclohexane and chlorobenzene degradation: 5, 0
- Inositol phosphate metabolism: 4, 0
- L-idonate degradation: 4, 0
- Taurine and hypotaurine metabolism: 3, 0
- D-Glutamine and D-glutamate metabolism: 3, 0
- D-Alanine metabolism: 3, 0
- Synthesis and degradation of ketone bodies: 3, 0
- Cyanoamino acid metabolism: 3, 0
- Biotin metabolism: 3, 0
- Retinol metabolism: 3, 0
- Aminobenzoate degradation: 3, 0
- Limonene and pinene degradation: 3, 0
- Geraniol degradation: 3, 0
- Drug metabolism - cytochrome P450: 3, 0
- Carbon fixation in photosynthetic organisms: 2, 0
- 4-hydroxyphenylacetate degradation: 2, 0
- Caprolactam degradation: 2, 0
- Styrene degradation: 2, 0
- Atrazine degradation: 2, 0
- Butirosin and neomycin biosynthesis: 2, 0
- Naphthalene degradation: 2, 0
- Metabolism of xenobiotics by cytochrome P450: 2, 0
- adenosylcobalamin biosynthesis II (aerobic): 2, 0
- superpathway of fatty acid biosynthesis II (plant): 2, 0
- (aminomethyl)phosphonate degradation: 1, 0
- pyruvate fermentation to acetate and lactate I: 1, 0
- superoxide radicals degradation: 1, 0
- Carbon fixation pathways in prokaryotes: 1, 0
- superpathway of chorismate metabolism: 1, 0
- S-methyl-5-thio-alpha-D-ribose 1-phosphate degradation II: 1, 0
- glycerol degradation V: 1, 0
- superpathway of (Kdo)2-lipid A biosynthesis: 1, 0
- succinoglycan biosynthesis: 1, 0
- sedoheptulose bisphosphate bypass: 1, 0
- L-lysine biosynthesis I: 1, 0
- C5-Branched dibasic acid metabolism: 1, 0
- glycocholate metabolism (bacteria): 1, 0
- methylglyoxal degradation VI: 1, 0
- L-cysteine degradation III: 1, 0
- superpathway of seleno-compound metabolism: 1, 0
- D-Arginine and D-ornithine metabolism: 1, 0
- lactose degradation II: 1, 0
- Polycyclic aromatic hydrocarbon degradation: 1, 0
- Ethylbenzene degradation: 1, 0
- poly(ribitol phosphate) wall teichoic acid biosynthesis I (B. subtilis): 1, 0
- acetyl-CoA fermentation to butanoate II: 1, 0
- unsaturated, even numbered fatty acid beta-oxidation: 1, 0
- Xylene degradation: 1, 0
- Biosynthesis of ansamycins: 1, 0
- glycine betaine biosynthesis IV (from glycine): 1, 0
- long-chain fatty acid activation: 1, 0
- N-Glycan biosynthesis: 1, 0
- S-adenosyl-L-methionine cycle I: 1, 0
- Ether lipid metabolism: 1, 0
- Glycosphingolipid biosynthesis - ganglio series: 1, 0
- Penicillin and cephalosporin biosynthesis: 1, 0
- UREA CYCLE: 1, 0
- vancomycin resistance I: 1, 0
- Ascorbate and aldarate metabolism: 1, 0
- Biosynthesis of unsaturated fatty acids: 1, 0
- spermine and spermidine degradation I: 1, 0
- superpathway of phospholipid biosynthesis I (bacteria): 1, 0
- fructoselysine and psicoselysine degradation: 1, 0
- Flavone and flavonol biosynthesis: 1, 0
- 1,5-anhydrofructose degradation: 1, 0
- Lipoic acid metabolism: 1, 0
- Phosphonate and phosphinate metabolism: 1, 0
- sulfide oxidation III (persulfide dioxygenase): 1, 0
- ketogluconate metabolism: 1, 0
- Polyketide sugar unit biosynthesis: 1, 0
- ATP biosynthesis: 1, 0
- L-leucine degradation I: 1, 0

Biomass reaction Biomass_Bacteria: 54.613 H2O + 59.98 ATP + 0.001787 NAD + 4.5e-05 NADH + 0.000335 NADPH + 0.000112 NADP + 0.000168 CoA + 0.01128 NH3 + 0.000223 FAD + 0.000223 Pyridoxal phosphate + 0.000223 S-Adenosyl-L-methionine + 0.000279 Acetyl-CoA + 0.2557 L-Glutamate + 0.000223 Heme + 0.003008 Mn2+ + 0.5953 Glycine + 0.003008 Zn2+ + 0.4991 L-Alanine + 0.2091 GTP + 0.3334 L-Lysine + 0.2342 L-Aspartate + 0.000223 GSH + 0.00376 Sulfate + 0.2874 L-Arginine + 0.1298 CTP + 0.2557 L-Glutamine + 0.2097 L-Serine + 0.000223 TPP + 0.003008 Cu2+ + 0.1493 L-Methionine + 0.1401 UTP + 0.004512 Ca2+ + 0.05523 L-Tryptophan + 0.18 L-Phenylalanine + 0.134 L-Tyrosine + 3.1e-05 Malonyl-CoA + 9.8e-05 Succinyl-CoA + 0.08899 L-Cysteine + 0.000223 Tetrahydrofolate + 0.004512 Cl- + 0.4378 L-Leucine + 0.02481 dATP + 0.03327 Putrescine + 0.0921 L-Histidine + 0.000223 5-10-Methylenetetrahydrofolate + 0.2148 L-Proline + 0.2342 L-Asparagine + 0.003008 Co2+ + 0.4119 L-Valine + 0.2465 L-Threonine + 0.000223 10-Formyltetrahydrofolate + 0.000223 Chorismate + 0.000223 Riboflavin + 0.02561 dGTP + 0.007519 Mg + 0.006744 Spermidine + 0.2823 L-Isoleucine + 0.000223 5-Methyltetrahydrofolate + 0.02561 dCTP + 0.02481 TTP + 0.000223 Siroheme + 5.5e-05 Bactoprenyl diphosphate + 0.006767 Fe2+ + 0.006767 fe3 + 0.001345 two linked disacharide tripeptide murein units (uncrosslinked, middle of chain) + 0.000605 two disacharide linked murein units, tripeptide crosslinked tetrapeptide (A2pm->D-ala) (middle of chain) + 0.005381 two linked disacharide tetrapeptide murein units (uncrosslinked, middle of chain) + 0.005448 two disacharide linked murein units, tetrapeptide corsslinked tetrapeptide (A2pm->D-ala) (middle of chain) + 0.000673 three disacharide linked murein units (tetrapeptide crosslinked tetrapeptide (A2pm->D-ala) & tetrapeptide corsslinked tetrapeptide (A2pm->D-ala)) (middle of chain) => 59.81 ADP + 58.8062 Phosphate + 0.7498 PPi + 59.81 H+ + Biomass